ecKmarx_batch (ecModels, model): Cysteine and methionine metabolism
Organism: an organism that the file does not name
69 reactions and 27 genes.

1. Acetyl-CoA:L-homoserine O-acetyltransferase, EC 2.3.1.31
   acetyl-CoA + L-homoserine => coenzyme A + O-acetyl-L-homoserine  (cytoplasm)
   Genes: MET2 [KLMA_10090] or cys2 [KLMA_40238]

2. O-acetyl-L-homoserine:hydrogen sulfide S-(3-amino-3-carboxypropyl)transferase;, EC 2.5.1.49
   hydrogen sulfide + O-acetyl-L-homoserine => acetate + L-homocysteine  (cytoplasm)
   Genes: MET17 [KLMA_10677]

3. S-Adenosyl-L-methionine:L-homocysteine S-methyltransferase, EC 2.1.1.10
   L-homocysteine + S-adenosyl-L-methionine => H+ + L-methionine + S-adenosyl-L-homocysteine  (cytoplasm)
   Genes: SAM4 [KLMA_80050]

4. L-methionine:oxidized-thioredoxin S-oxidoreductase, EC 1.8.4.13, 1.8.4.14
   H2O + L-methionine + TRX1 disulphide => L-methionine S-oxide + TRX1  (cytoplasm)
   Genes: KLMA_40301

5. O3-acetyl-L-serine:thiosulfate 2-amino-2-carboxyethyltransferase (reducing, L-cysteine-forming);, EC 2.5.1.47, 2.5.1.49
   O-acetyl-L-serine + thiosulfate + TRX1 => acetate + L-cysteine + sulphite + TRX1 disulphide  (cytoplasm)
   Genes: KLMA_40047 or MET17 [KLMA_10677] or cysB [KLMA_50076]

6. L-Cysteine hydrogen-sulfide-lyase (deaminating; pyruvate-forming), EC 4.4.1.1, 4.4.1.8
   H2O + L-cysteine => ammonium + H+ + hydrogen sulfide + pyruvate  (cytoplasm)
   Genes: CYS3 [KLMA_20354] or KLMA_80406 or STR3 [KLMA_30325]

7. O3-acetyl-L-serine:hydrogen-sulfide 2-amino-2-carboxyethyltransferase;, EC 2.5.1.47, 2.5.1.65
   hydrogen sulfide + O-acetyl-L-serine => acetate + L-cysteine  (cytoplasm)
   Genes: KLMA_40047 or MET17 [KLMA_10677] or cysB [KLMA_50076]

8. O-Succinyl-L-homoserine succinate-lyase (adding cysteine), EC 2.5.1.48
   L-cysteine + O-succinyl-L-homoserine => H+ + L-cystathionine + succinate  (cytoplasm)
   Genes: STR2 [KLMA_40510]

9. L-cystathionine L-homocysteine-lyase (deaminating; pyruvate-forming), EC 4.4.1.8
   H2O + L-cystathionine => ammonium + L-homocysteine + pyruvate  (cytoplasm)
   Genes: STR3 [KLMA_30325]

10. 5-Methyltetrahydrofolate:L-homocysteine S-methyltransferase, EC 2.1.1.13
   5-methyltetrahydrofolate + 2 H+ + L-homocysteine => L-methionine + THF  (cytoplasm)
   Genes: MET6 [KLMA_80348]

11. ATP:L-methionine S-adenosyltransferase (No1)
   ATP + H2O + L-methionine + 0.000185185 prot_W0T4F1 => diphosphate + phosphate + S-adenosyl-L-methionine  (cytoplasm)
   Genes: SAM2 [KLMA_10079]

12. S-adenosyl-L-methionine carboxy-lyase [(5-deoxy-5-adenosyl)(3-aminopropyl)methylsulfonium-forming] (No1)
   H+ + S-adenosyl-L-methionine + 0.0001634 prot_W0T8B6 => carbon dioxide + S-adenosylmethioninamine  (cytoplasm)
   Genes: SPE2 [KLMA_30557]

13. S-adenosylmethioninamine:putrescine 3-aminopropyltransferase, EC 2.5.1.16
   putrescine + S-adenosylmethioninamine => 5-S-methyl-5-thioadenosine + H+ + spermidine  (cytoplasm)
   Genes: SPE3 [KLMA_80294] or SPE4 [KLMA_50519]

14. S-methyl-5'-thioadenosine:phosphate S-methyl-5-thio-alpha-D-ribosyl-transferase (No1)
   5-S-methyl-5-thioadenosine + phosphate + 0.0010684 prot_W0T7Y2 => adenine + S-methyl-5-thio-alpha-D-ribose 1-phosphate  (cytoplasm)
   Genes: MEU1 [KLMA_30225]

15. 5-Methylthio-5-deoxy-D-ribose-1-phosphate ketol-isomerase (No1)
   S-methyl-5-thio-alpha-D-ribose 1-phosphate + 1.6633e-08 prot_W0TE54 => S-methyl-5-thio-D-ribulose 1-phosphate  (cytoplasm)
   Genes: MRI1 [KLMA_50452]

16. S-Methyl-5-thio-D-ribulose-1-phosphate hydro-lyase, EC 4.2.1.109
   S-methyl-5-thio-D-ribulose 1-phosphate => 5-(methylsulfanyl)-2,3-dioxopentyl phosphate + H2O  (cytoplasm)
   Genes: MDE1 [KLMA_60082]

17. S-Methyl-5-thio-D-ribulose-1-phosphate hydro-lyase (reversible), EC 4.2.1.109
   5-(methylsulfanyl)-2,3-dioxopentyl phosphate + H2O => S-methyl-5-thio-D-ribulose 1-phosphate  (cytoplasm)
   Genes: MDE1 [KLMA_60082]

18. 5-Methylthio-5-deoxy-D-ribose-1-phosphate ketol-isomerase (reversible) (No1)
   S-methyl-5-thio-D-ribulose 1-phosphate + 1.6633e-08 prot_W0TE54 => S-methyl-5-thio-alpha-D-ribose 1-phosphate  (cytoplasm)
   Genes: MRI1 [KLMA_50452]

19. 5-(methylsulfanyl)-2,3-dioxopentyl phosphate[c]<=>2-hydroxy-3-keto-5-methylthiopentenyl-1-phosphate[c] (No1)
   5-(methylsulfanyl)-2,3-dioxopentyl phosphate + 2.8044e-05 prot_W0T423 => 2-hydroxy-3-keto-5-methylthiopentenyl-1-phosphate  (cytoplasm)
   Genes: UTR4 [KLMA_10705]

20. 2-hydroxy-5-(methylthio)-3-oxopent-1-enyl phosphate phosphohydrolase (No1)
   2-hydroxy-3-keto-5-methylthiopentenyl-1-phosphate + H2O + 2.8044e-05 prot_W0T423 => 1,2-dihydroxy-5-(methylthio)pent-1-en-3-one + phosphate  (cytoplasm)
   Genes: UTR4 [KLMA_10705]

21. 1,2-dihydroxy-5-(methylthio)pent-1-en-3-one:oxygen oxidoreductase (formate- and CO-forming) (No1)
   1,2-dihydroxy-5-(methylthio)pent-1-en-3-one + oxygen + 2.354e-05 prot_W0TE11 => 3-(methylthio)propionic acid + CO + formate + 2 H+  (cytoplasm)
   Genes: ADI1 [KLMA_50412]

22. 1,2-dihydroxy-5-(methylthio)pent-1-en-3-one:oxygen oxidoreductase (formate- and CO-forming) (reversible) (No1)
   3-(methylthio)propionic acid + CO + formate + 2 H+ + 2.354e-05 prot_W0TE11 => 1,2-dihydroxy-5-(methylthio)pent-1-en-3-one + oxygen  (cytoplasm)
   Genes: ADI1 [KLMA_50412]

23. 1,2-dihydroxy-5-(methylthio)pent-1-en-3-one:oxygen oxidoreductase (formate-forming) (No1)
   1,2-dihydroxy-5-(methylthio)pent-1-en-3-one + oxygen + 2.354e-05 prot_W0TE11 => 4-methylthio-2-oxobutanoate + formate + 2 H+  (cytoplasm)
   Genes: ADI1 [KLMA_50412]

24. 4-methylthio-2-oxobutanoate[c]+L-glutamate[c]<=>2-oxoglutarate[c]+L-methionine[c] (arm)
   4-methylthio-2-oxobutanoate + L-glutamate => pmet_r_0676  (cytoplasm)
   Genes: AAT1 [KLMA_20153] or AAT2 [KLMA_40083]

25. 4-methylthio-2-oxobutanoate[c]+L-glutamate[c]<=>2-oxoglutarate[c]+L-methionine[c] (No1)
   4.1459e-07 prot_W0T718 + pmet_r_0676 => 2-oxoglutarate + L-methionine  (cytoplasm)
   Genes: AAT1 [KLMA_20153]

26. L-Cysteine:2-oxoglutarate aminotransferase (arm)
   2-oxoglutarate + L-cysteine => pmet_r_0650  (cytoplasm)
   Genes: AAT1 [KLMA_20153] or AAT2 [KLMA_40083]

27. L-Cysteine:2-oxoglutarate aminotransferase (No1)
   8.6266e-07 prot_W0T718 + pmet_r_0650 => L-glutamate + mercaptopyruvate  (cytoplasm)
   Genes: AAT1 [KLMA_20153]

28. L-Cysteine:2-oxoglutarate aminotransferase (reversible) (arm)
   L-glutamate + mercaptopyruvate => pmet_r_0650_REV  (cytoplasm)
   Genes: AAT1 [KLMA_20153] or AAT2 [KLMA_40083]

29. L-Cysteine:2-oxoglutarate aminotransferase (reversible) (No1)
   4.1459e-07 prot_W0T718 + pmet_r_0650_REV => 2-oxoglutarate + L-cysteine  (cytoplasm)
   Genes: AAT1 [KLMA_20153]

30. L-cysteine:2-oxoglutarate aminotransferase (arm)
   2-oxoglutarate + L-cysteine => pmet_r_0651  (cytoplasm)
   Genes: AAT1 [KLMA_20153] or AAT2 [KLMA_40083]

31. L-cysteine:2-oxoglutarate aminotransferase (No1)
   8.6266e-07 prot_W0T718 + pmet_r_0651 => DL-glutamate + mercaptopyruvate  (cytoplasm)
   Genes: AAT1 [KLMA_20153]

32. L-cysteine:2-oxoglutarate aminotransferase (reversible) (arm)
   DL-glutamate + mercaptopyruvate => pmet_r_0651_REV  (cytoplasm)
   Genes: AAT1 [KLMA_20153] or AAT2 [KLMA_40083]

33. L-cysteine:2-oxoglutarate aminotransferase (reversible) (No1)
   4.8393e-07 prot_W0T718 + pmet_r_0651_REV => 2-oxoglutarate + L-cysteine  (cytoplasm)
   Genes: AAT1 [KLMA_20153]

34. L-cysteate:2-oxoglutarate aminotransferase (arm)
   2-oxoglutarate + L-cysteate => pmet_r_0662  (cytoplasm)
   Genes: AAT1 [KLMA_20153] or AAT2 [KLMA_40083]

35. L-cysteate:2-oxoglutarate aminotransferase (No1)
   8.6266e-07 prot_W0T718 + pmet_r_0662 => 3-sulfopyruvate + L-glutamate  (cytoplasm)
   Genes: AAT1 [KLMA_20153]

36. L-cysteate:2-oxoglutarate aminotransferase (reversible) (arm)
   3-sulfopyruvate + L-glutamate => pmet_r_0662_REV  (cytoplasm)
   Genes: AAT1 [KLMA_20153] or AAT2 [KLMA_40083]

37. L-cysteate:2-oxoglutarate aminotransferase (reversible) (No1)
   4.1459e-07 prot_W0T718 + pmet_r_0662_REV => 2-oxoglutarate + L-cysteate  (cytoplasm)
   Genes: AAT1 [KLMA_20153]

38. 3-sulfino-L-alanine:2-oxoglutarate aminotransferase (arm)
   2-oxoglutarate + 3-sulfino-L-alanine => pmet_r_0663  (cytoplasm)
   Genes: AAT1 [KLMA_20153] or AAT2 [KLMA_40083]

39. 3-sulfino-L-alanine:2-oxoglutarate aminotransferase (No1)
   8.6266e-07 prot_W0T718 + pmet_r_0663 => 3-sulfinylpyruvate + L-glutamate  (cytoplasm)
   Genes: AAT1 [KLMA_20153]

40. 3-sulfino-L-alanine:2-oxoglutarate aminotransferase (No2)
   8.6266e-07 prot_W0T8Z5 + pmet_r_0663 => 3-sulfinylpyruvate + L-glutamate  (cytoplasm)
   Genes: AAT2 [KLMA_40083]

41. 4-methylthio-2-oxobutanoate[c]+L-glutamate[c]<=>2-oxoglutarate[c]+L-methionine[c] (reversible) (arm)
   2-oxoglutarate + L-methionine => pmet_r_0676_REV  (cytoplasm)
   Genes: AAT1 [KLMA_20153] or AAT2 [KLMA_40083]

42. 4-methylthio-2-oxobutanoate[c]+L-glutamate[c]<=>2-oxoglutarate[c]+L-methionine[c] (reversible) (No1)
   8.6266e-07 prot_W0T718 + pmet_r_0676_REV => 4-methylthio-2-oxobutanoate + L-glutamate  (cytoplasm)
   Genes: AAT1 [KLMA_20153]

43. 1,2-dihydroxy-5-(methylthio)pent-1-en-3-one:oxygen oxidoreductase (formate-forming) (reversible) (No1)
   4-methylthio-2-oxobutanoate + formate + 2 H+ + 2.354e-05 prot_W0TE11 => 1,2-dihydroxy-5-(methylthio)pent-1-en-3-one + oxygen  (cytoplasm)
   Genes: ADI1 [KLMA_50412]

44. 2-hydroxy-5-(methylthio)-3-oxopent-1-enyl phosphate phosphohydrolase (reversible) (No1)
   1,2-dihydroxy-5-(methylthio)pent-1-en-3-one + phosphate + 2.8044e-05 prot_W0T423 => 2-hydroxy-3-keto-5-methylthiopentenyl-1-phosphate + H2O  (cytoplasm)
   Genes: UTR4 [KLMA_10705]

45. 5-(methylsulfanyl)-2,3-dioxopentyl phosphate[c]<=>2-hydroxy-3-keto-5-methylthiopentenyl-1-phosphate[c] (reversible) (No1)
   2-hydroxy-3-keto-5-methylthiopentenyl-1-phosphate + 2.8044e-05 prot_W0T423 => 5-(methylsulfanyl)-2,3-dioxopentyl phosphate  (cytoplasm)
   Genes: UTR4 [KLMA_10705]

46. 5-(methylthio)-2,3-dioxopentyl-phosphate phosphohydrolase (isomerizing) (No1)
   5-(methylsulfanyl)-2,3-dioxopentyl phosphate + H2O + 2.8044e-05 prot_W0T423 => 1,2-dihydroxy-5-(methylthio)pent-1-en-3-one + phosphate  (cytoplasm)
   Genes: UTR4 [KLMA_10705]

47. 5-(methylthio)-2,3-dioxopentyl-phosphate phosphohydrolase (isomerizing) (reversible) (No1)
   1,2-dihydroxy-5-(methylthio)pent-1-en-3-one + phosphate + 2.8044e-05 prot_W0T423 => 5-(methylsulfanyl)-2,3-dioxopentyl phosphate + H2O  (cytoplasm)
   Genes: UTR4 [KLMA_10705]

48. 4-methylthio-2-oxobutanoate[c]+L-glutamate[c]<=>2-oxoglutarate[c]+L-methionine[c] (reversible) (No2)
   8.6266e-07 prot_W0T8Z5 + pmet_r_0676_REV => 4-methylthio-2-oxobutanoate + L-glutamate  (cytoplasm)
   Genes: AAT2 [KLMA_40083]

49. L-cysteate:2-oxoglutarate aminotransferase (reversible) (No2)
   4.1459e-07 prot_W0T8Z5 + pmet_r_0662_REV => 2-oxoglutarate + L-cysteate  (cytoplasm)
   Genes: AAT2 [KLMA_40083]

50. L-cysteate:2-oxoglutarate aminotransferase (No2)
   8.6266e-07 prot_W0T8Z5 + pmet_r_0662 => 3-sulfopyruvate + L-glutamate  (cytoplasm)
   Genes: AAT2 [KLMA_40083]

51. L-cysteine:2-oxoglutarate aminotransferase (reversible) (No2)
   4.8393e-07 prot_W0T8Z5 + pmet_r_0651_REV => 2-oxoglutarate + L-cysteine  (cytoplasm)
   Genes: AAT2 [KLMA_40083]

52. 3-Mercaptopyruvate:cyanide sulfurtransferase, EC 2.8.1.2
   mercaptopyruvate + sulphite => H+ + pyruvate + thiosulfate  (cytoplasm)
   Genes: TUM1 [KLMA_30449]

53. L-Cysteine hydrogen-sulfide-lyase (deaminating; pyruvate-forming) (reversible), EC 4.4.1.1, 4.4.1.8
   ammonium + H+ + hydrogen sulfide + pyruvate => H2O + L-cysteine  (cytoplasm)
   Genes: CYS3 [KLMA_20354] or KLMA_80406 or STR3 [KLMA_30325]

54. O3-Acetyl-L-serine acetate-lyase (adding hydrogen sulfide), EC 2.5.1.47, 2.5.1.48
   H+ + O-acetyl-L-serine + thiosulfate => acetate + S-sulfo-L-cysteine  (cytoplasm)
   Genes: STR2 [KLMA_40510]

55. L-cysteine:2-oxoglutarate aminotransferase (No2)
   8.6266e-07 prot_W0T8Z5 + pmet_r_0651 => DL-glutamate + mercaptopyruvate  (cytoplasm)
   Genes: AAT2 [KLMA_40083]

56. L-Cysteine:2-oxoglutarate aminotransferase (reversible) (No2)
   4.1459e-07 prot_W0T8Z5 + pmet_r_0650_REV => 2-oxoglutarate + L-cysteine  (cytoplasm)
   Genes: AAT2 [KLMA_40083]

57. L-Cysteine:2-oxoglutarate aminotransferase (No2)
   8.6266e-07 prot_W0T8Z5 + pmet_r_0650 => L-glutamate + mercaptopyruvate  (cytoplasm)
   Genes: AAT2 [KLMA_40083]

58. 4-methylthio-2-oxobutanoate[c]+L-glutamate[c]<=>2-oxoglutarate[c]+L-methionine[c] (No2)
   4.1459e-07 prot_W0T8Z5 + pmet_r_0676 => 2-oxoglutarate + L-methionine  (cytoplasm)
   Genes: AAT2 [KLMA_40083]

59. S-adenosylmethioninamine:spermidine 3-aminopropyltransferase, EC 2.5.1.16, 2.5.1.22
   S-adenosylmethioninamine + spermidine => 5-S-methyl-5-thioadenosine + H+ + spermine  (cytoplasm)
   Genes: SPE3 [KLMA_80294] or SPE4 [KLMA_50519]

60. 5-Methyltetrahydropteroyltri-L-glutamate:L-homocysteine S-methyltransferase, EC 2.1.1.14
   5-methyltetrahydropteroyltri-L-glutamic acid + L-homocysteine => L-methionine + tetrahydropteroyltri-L-glutamic acid  (cytoplasm)
   Genes: MET6 [KLMA_80348]

61. O-Succinyl-L-homoserine succinate-lyase (deaminating; 2-oxobutanoate-forming) (reversible), EC 2.5.1.48
   2-oxobutanoate + ammonium + H+ + succinate => H2O + O-succinyl-L-homoserine  (cytoplasm)
   Genes: KLMA_80406 or STR2 [KLMA_40510]

62. O-Succinyl-L-homoserine succinate-lyase (deaminating; 2-oxobutanoate-forming), EC 2.5.1.48
   H2O + O-succinyl-L-homoserine => 2-oxobutanoate + ammonium + H+ + succinate  (cytoplasm)
   Genes: KLMA_80406 or STR2 [KLMA_40510]

63. O4-succinyl-L-homoserine:hydrogen sulfide S-(3-amino-3-carboxypropyl)transferase;, EC 2.5.1.48, 2.5.1.-
   hydrogen sulfide + O-succinyl-L-homoserine => L-homocysteine + succinate  (cytoplasm)
   Genes: STR2 [KLMA_40510]

64. L-methionine:oxidized-thioredoxin S-oxidoreductase (reversible), EC 1.8.4.13, 1.8.4.14
   L-methionine S-oxide + TRX1 => H2O + L-methionine + TRX1 disulphide  (cytoplasm)
   Genes: KLMA_40301

65. S-Adenosyl-L-homocysteine hydrolase (No1)
   H2O + S-adenosyl-L-homocysteine + 0.00035162 prot_W0T8N1 => adenosine + L-homocysteine  (cytoplasm)
   Genes: SAH1 [KLMA_30687]

66. L-Cystine L-Cysteine-lyase (deaminating), EC 4.4.1.1, 4.4.1.8
   H2O + L-cystine => ammonium + pyruvate + thiocysteine  (cytoplasm)
   Genes: CYS3 [KLMA_20354] or KLMA_80406 or STR3 [KLMA_30325]

67. acetyl-CoA:L-serine O-acetyltransferase, EC 2.3.1.30
   acetyl-CoA + L-serine => coenzyme A + O-acetyl-L-serine  (cytoplasm)

68. L-serine[c]<=>dehydroalanine[c]+H2O[c]
   L-serine => dehydroalanine + H2O  (cytoplasm)
   Genes: CHA1 [KLMA_10018] or SDL1 [KLMA_20637]

69. L-serine[c]<=>dehydroalanine[c]+H2O[c] (reversible)
   dehydroalanine + H2O => L-serine  (cytoplasm)
   Genes: CHA1 [KLMA_10018] or SDL1 [KLMA_20637]

Genes: TUM1, KLMA_80406, STR2, SAM4, CYS3, STR3, KLMA_40047, MET17, cysB, MET6, MET2, cys2, SPE3, SPE4, KLMA_40301, MDE1, CHA1, SDL1, SAM2, SPE2, SAH1, AAT1, AAT2, MEU1, MRI1, ADI1, UTR4